Peptide metabolism in Bacteroides nordii CL02T12C05
Subsystem of AGORA 1.03 Bacteroides nordii CL02T12C05, a genome-scale metabolic model of Bacteroides nordii CL02T12C05. It holds 18 reactions and 4 genes.

- L-alanyl-L-aspartate + Water <-> L-alanine + L-aspartate(1-) in the cytosol. Hydrolysis of L-alanyl-L-aspartate, encoded by (g.28918.CDS.2083 or g.28918.CDS.4402) or (g.28918.CDS.3880 or g.28918.CDS.1267).
- L-alanyl-L-glutamine + Water <-> L-alanine + L-glutamine in the cytosol. Hydrolysis of L-alanyl-L-glutamine, encoded by (g.28918.CDS.4402 or g.28918.CDS.2083) or (g.28918.CDS.1267 or g.28918.CDS.3880).
- L-alanyl-L-glutamate + Water <-> L-alanine + L-glutamate(1-) in the cytosol. Hydrolysis of L-alanyl-L-glutamate, encoded by (g.28918.CDS.4402 or g.28918.CDS.2083) or (g.28918.CDS.3880 or g.28918.CDS.1267).
- L-alanylglycine + Water <-> L-alanine + Glycine in the cytosol. Hydrolysis of L-alanylglycine, encoded by (g.28918.CDS.4402 or g.28918.CDS.2083) or (g.28918.CDS.1267 or g.28918.CDS.3880).
- L-alanyl-L-histidine + Water <-> L-alanine + L-histidine in the cytosol. Hydrolysis of L-alanyl-L-histidine, encoded by (g.28918.CDS.4402 or g.28918.CDS.2083) or (g.28918.CDS.3880 or g.28918.CDS.1267).
- L-alanyl-L-leucine + Water <-> L-alanine + L-leucine in the cytosol. Hydrolysis of L-alanyl-L-leucine, encoded by (g.28918.CDS.4402 or g.28918.CDS.2083) or (g.28918.CDS.3880 or g.28918.CDS.1267).
- L-alanyl-L-threonine + Water <-> L-alanine + L-threonine in the cytosol. Hydrolysis of L-alanyl-L-threonine, encoded by (g.28918.CDS.4402 or g.28918.CDS.2083) or (g.28918.CDS.3880 or g.28918.CDS.1267).
- Water + L-methionyl-L-alanine <-> L-alanine + L-methionine in the cytosol. Hydrolysis of L-methionyl-L-alanine, encoded by (g.28918.CDS.4402 or g.28918.CDS.2083) or (g.28918.CDS.3880 or g.28918.CDS.1267).
- Glycyl-L-methionine + Water <-> Glycine + L-methionine in the cytosol. Hydrolysis of Glycyl-L-methionine, encoded by (g.28918.CDS.4402 or g.28918.CDS.2083) or (g.28918.CDS.1267 or g.28918.CDS.3880).
- Glycyl-L-asparagine + Water <-> L-asparagine + Glycine in the cytosol. Hydrolysis of Glycyl-L-asparagine, encoded by (g.28918.CDS.4402 or g.28918.CDS.2083) or (g.28918.CDS.3880 or g.28918.CDS.1267).
- Glycyl-L-aspartate + Water <-> L-aspartate(1-) + Glycine in the cytosol. Hydrolysis of Glycyl-L-aspartate, encoded by (g.28918.CDS.2083 or g.28918.CDS.4402) or (g.28918.CDS.1267 or g.28918.CDS.3880).
- Glycyl-L-glutamine + Water <-> L-glutamine + Glycine in the cytosol. Hydrolysis of Glycyl-L-glutamine, encoded by (g.28918.CDS.2083 or g.28918.CDS.4402) or (g.28918.CDS.1267 or g.28918.CDS.3880).
- Glycyl-L-glutamate + Water <-> L-glutamate(1-) + Glycine in the cytosol. Hydrolysis of Glycyl-L-glutamate, encoded by (g.28918.CDS.4402 or g.28918.CDS.2083) or (g.28918.CDS.1267 or g.28918.CDS.3880).
- Glycylleucine + Water <-> Glycine + L-leucine in the cytosol. Hydrolysis of Glycylleucine (EC 3.4.11.2), encoded by (g.28918.CDS.2083 or g.28918.CDS.4402) or (g.28918.CDS.3880 or g.28918.CDS.1267).
- Glycylphenylalanine + Water <-> Glycine + L-phenylalanine in the cytosol. Hydrolysis of Glycylphenylalanine (EC 3.4.11.2, 3.4.13), encoded by (g.28918.CDS.4402 or g.28918.CDS.2083) or (g.28918.CDS.1267 or g.28918.CDS.3880).
- Glycylproline + Water <-> Glycine + L-proline in the cytosol. Hydrolysis of Prolylglycine (EC 3.4.13.18), encoded by (g.28918.CDS.2083 or g.28918.CDS.4402) or (g.28918.CDS.1267 or g.28918.CDS.3880).
- Glycyl-L-tyrosine + Water <-> Glycine + L-tyrosine in the cytosol. Hydrolysis of Glycyl-L-tyrosine, encoded by (g.28918.CDS.4402 or g.28918.CDS.2083) or (g.28918.CDS.1267 or g.28918.CDS.3880).
- Gly-Cys + Water -> L-cysteine + Glycine in the cytosol. Gly-Cys aminopeptidase, encoded by (g.28918.CDS.2083 or g.28918.CDS.4402) or (g.28918.CDS.3880 or g.28918.CDS.1267).